Mada85 (Talon-Jost/SynCom): (-)-dehydrodiconiferyl alcohol degradation
Organism: an organism or community that the file does not name
5 reactions and 12 genes.

reaction | equation | compartment | EC | gene rule | PMID
Benzaldehyde:NAD+ oxidoreductase | H2O + NAD + Benzaldehyde ⇌ 2 H+ + NADH + Benzoate | cytosol | 1.2.1.29 | gnl_DSMZ_unitig_0_quiver_consensus_1029145_1030572 or gnl_DSMZ_unitig_0_quiver_consensus_1041506_1042924 or gnl_DSMZ_unitig_0_quiver_consensus_1611197_1609722 or gnl_DSMZ_unitig_0_quiver_consensus_2522823_2521333 or gnl_DSMZ_unitig_0_quiver_consensus_2972428_2973930 or gnl_DSMZ_unitig_0_quiver_consensus_3159363_3157924 | -
Gentisate aldehyde:NAD+ oxidoreductase | H2O + NAD + Gentisate aldehyde ⇌ 2 H+ + NADH + Gentisate | cytosol | 1.2.1.29 | gnl_DSMZ_unitig_0_quiver_consensus_1029145_1030572 or gnl_DSMZ_unitig_0_quiver_consensus_1041515_1042930 or gnl_DSMZ_unitig_0_quiver_consensus_1611197_1609722 or gnl_DSMZ_unitig_0_quiver_consensus_2522823_2521333 or gnl_DSMZ_unitig_0_quiver_consensus_2972428_2973930 or gnl_DSMZ_unitig_0_quiver_consensus_3159363_3157924 | -
4-Hydroxyphenylacetaldehyde:NAD+ oxidoreductase | H2O + NAD + 4-Hydroxyphenylacetaldehyde ⇌ 2 H+ + NADH + 4-Hydroxyphenylacetate | cytosol | 1.2.1.29 | gnl_DSMZ_unitig_0_quiver_consensus_1029175_1030575 or gnl_DSMZ_unitig_0_quiver_consensus_1041464_1042942 or gnl_DSMZ_unitig_0_quiver_consensus_1611197_1609722 or gnl_DSMZ_unitig_0_quiver_consensus_2522847_2521372 or gnl_DSMZ_unitig_0_quiver_consensus_2972428_2973930 or gnl_DSMZ_unitig_0_quiver_consensus_3159396_3157924 | -
3,4-Dihydroxyphenylacetaldehyde:NAD+ oxidoreductase | H2O + NAD + Protocatechuatealdehyde ⇌ 2 H+ + NADH + Homoprotocatechuate | cytosol | 1.2.1.29 | gnl_DSMZ_unitig_0_quiver_consensus_1029169_1030602 or gnl_DSMZ_unitig_0_quiver_consensus_1041506_1042924 or gnl_DSMZ_unitig_0_quiver_consensus_1611197_1609722 or gnl_DSMZ_unitig_0_quiver_consensus_2522847_2521372 or gnl_DSMZ_unitig_0_quiver_consensus_2972428_2973930 or gnl_DSMZ_unitig_0_quiver_consensus_3159363_3157924 | -
p-cumic aldehyde:NAD+ oxidoreductase | H2O + NAD + Cuminaldehyde ⇌ 2 H+ + NADH + p-Cumate | cytosol | 1.2.1.29 | gnl_DSMZ_unitig_0_quiver_consensus_1029145_1030572 or gnl_DSMZ_unitig_0_quiver_consensus_1041515_1042930 or gnl_DSMZ_unitig_0_quiver_consensus_1611197_1609722 or gnl_DSMZ_unitig_0_quiver_consensus_2522823_2521333 or gnl_DSMZ_unitig_0_quiver_consensus_2972428_2973930 or gnl_DSMZ_unitig_0_quiver_consensus_3159363_3157924 | -